Pathway: Biosynthesis of cofactors - Rhodococcus triatomae (part 1 of 2)
KEGG pathway rtm01240
Organism: Rhodococcus triatomae (Prokaryotes > Bacteria > Actinomycetota > Rhodococcus)
The steps and any description are KEGG's general ones. This genome's genes are matched to them by orthology.
Class: Pathway map

Cobalamin biosynthesis, cobyrinate a,c-diamide => cobalamin (module M00122, complete in this genome)
1) Cob(II)yrinate a,c diamide => Adenosyl cobyrinate a,c diamide. 2 ATP + 2 Cob(II)yrinate a,c diamide + [Reduced NADPH---hemoprotein reductase] <=> 2 Triphosphate + 2 Adenosyl cobyrinate a,c diamide + [Oxidized NADPH---hemoprotein reductase] (R12184, EC 2.5.1.17). Catalysed by cob(I)alamin adenosyltransferase: G4H71_02470; cob(I)alamin adenosyltransferase: cobO (G4H71_19340).
2) Adenosyl cobyrinate a,c diamide => Adenosyl cobyrinate hexaamide. Adenosyl cobyrinate a,c diamide + 4 L-Glutamine + 4 ATP + 4 H2O <=> Adenosyl cobyrinate hexaamide + 4 L-Glutamate + 4 Orthophosphate + 4 ADP (R05225, EC 6.3.5.10). Catalysed by adenosylcobyric acid synthase: G4H71_19290.
3) Adenosyl cobyrinate hexaamide => Adenosyl cobinamide. ATP + Adenosyl cobyrinate hexaamide + (R)-1-Aminopropan-2-ol <=> ADP + Orthophosphate + Adenosyl cobinamide (R07302, EC 6.3.1.10). Catalysed by adenosylcobinamide-phosphate synthase: G4H71_01275.
4) Adenosyl cobinamide => Adenosyl cobinamide phosphate. Adenosyl cobinamide + ATP <=> Adenosyl cobinamide phosphate + ADP (R05221, EC 2.7.1.156). Catalysed by adenosylcobinamide kinase / adenosylcobinamide-phosphate guanylyltransferase: cobU (G4H71_14395). Alternatively: Adenosyl cobinamide + GTP <=> Adenosyl cobinamide phosphate + GDP (R06558, EC 2.7.1.156). Catalysed by adenosylcobinamide kinase / adenosylcobinamide-phosphate guanylyltransferase: cobU.
- Alternative to steps 3-4: Adenosyl cobyrinate hexaamide => Adenosyl cobinamide phosphate. Adenosyl cobyrinate hexaamide + D-1-Aminopropan-2-ol O-phosphate + ATP <=> Adenosyl cobinamide phosphate + ADP + Orthophosphate (R06529, EC 6.3.1.10). Catalysed by adenosylcobinamide-phosphate synthase: G4H71_01275.
5) Adenosyl cobinamide phosphate => Adenosine-GDP-cobinamide. Adenosyl cobinamide phosphate + GTP <=> Adenosine-GDP-cobinamide + Diphosphate (R05222, EC 2.7.7.62). Catalysed by adenosylcobinamide kinase / adenosylcobinamide-phosphate guanylyltransferase: cobU.
6) New starting compound: Dimethylbenzimidazole => N1-(5-Phospho-alpha-D-ribosyl)-5,6-dimethylbenzimidazole. Nicotinate D-ribonucleotide + Dimethylbenzimidazole <=> Nicotinate + N1-(5-Phospho-alpha-D-ribosyl)-5,6-dimethylbenzimidazole + H+ (R04148, EC 2.4.2.21). Catalysed by nicotinate-nucleotide--dimethylbenzimidazole phosphoribosyltransferase: cobT (G4H71_01110).
7) N1-(5-Phospho-alpha-D-ribosyl)-5,6-dimethylbenzimidazole => alpha-Ribazole. N1-(5-Phospho-alpha-D-ribosyl)-5,6-dimethylbenzimidazole + H2O <=> alpha-Ribazole + Orthophosphate (R04594, EC 3.1.3.73). Catalysed by ribonuclease H / adenosylcobalamin/alpha-ribazole phosphatase: G4H71_01240.
8) Adenosine-GDP-cobinamide + alpha-Ribazole => Cobamide coenzyme. Cobamide coenzyme + GMP <=> Adenosine-GDP-cobinamide + alpha-Ribazole (R05223, EC 2.7.8.26). Catalysed by adenosylcobinamide-GDP ribazoletransferase: G4H71_01115.

Heme biosynthesis, bacteria, glutamyl-tRNA => coproporphyrin III => heme (module M00926, complete in this genome)
1) L-Glutamyl-tRNA(Glu) => (S)-4-Amino-5-oxopentanoate. L-Glutamyl-tRNA(Glu) + NADPH + H+ <=> (S)-4-Amino-5-oxopentanoate + tRNA(Glu) + NADP+ (R04109, EC 1.2.1.70). Catalysed by glutamyl-tRNA reductase: G4H71_15640.
2) (S)-4-Amino-5-oxopentanoate => 5-Aminolevulinate. 5-Aminolevulinate <=> (S)-4-Amino-5-oxopentanoate (R02272, EC 5.4.3.8). Catalysed by glutamate-1-semialdehyde 2,1-aminomutase: hemL (G4H71_15685).
3) 5-Aminolevulinate => Porphobilinogen. 2 5-Aminolevulinate <=> Porphobilinogen + 2 H2O (R00036, EC 4.2.1.24). Catalysed by porphobilinogen synthase: hemB (G4H71_15655).
4) Porphobilinogen => Hydroxymethylbilane. 4 Porphobilinogen + H2O <=> Hydroxymethylbilane + 4 Ammonia (R00084, EC 2.5.1.61). Catalysed by hydroxymethylbilane synthase: hemC (G4H71_15645).
5) Hydroxymethylbilane => Uroporphyrinogen III. Hydroxymethylbilane <=> Uroporphyrinogen III + H2O (R03165, EC 4.2.1.75). Catalysed by uroporphyrinogen-III synthase: G4H71_03845, G4H71_18030; uroporphyrinogen III methyltransferase / synthase: G4H71_15650.
6) Uroporphyrinogen III => Coproporphyrinogen III. Uroporphyrinogen III <=> Coproporphyrinogen III + 4 CO2 (R03197, EC 4.1.1.37). Catalysed by uroporphyrinogen decarboxylase: hemE (G4H71_20485).
7) Coproporphyrinogen III => Coproporphyrin III. Coproporphyrinogen III + 3 Oxygen <=> Coproporphyrin III + 3 Hydrogen peroxide (R04178, EC 1.3.3.15). Catalysed by protoporphyrinogen/coproporphyrinogen III oxidase: G4H71_20490.
8) Coproporphyrin III => Fe-coproporphyrin III. Fe-coproporphyrin III + 2 H+ <=> Coproporphyrin III + Fe2+ (R11329, EC 4.99.1.9). Catalysed by protoporphyrin/coproporphyrin ferrochelatase: G4H71_21235.
9) Fe-coproporphyrin III => Heme. Fe-coproporphyrin III + 2 Hydrogen peroxide <=> Heme + 2 CO2 + 4 H2O (R11522, EC 1.3.98.5). Catalysed by hydrogen peroxide-dependent heme synthase: G4H71_20495.

Siroheme biosynthesis, glutamyl-tRNA => siroheme (module M00846, complete in this genome)
1) L-Glutamyl-tRNA(Glu) => (S)-4-Amino-5-oxopentanoate. Reaction R04109 (G4H71_15640), as in step 1 of module M00926.
2) (S)-4-Amino-5-oxopentanoate => 5-Aminolevulinate. Reaction R02272 (hemL), as in step 2 of module M00926.
3) 5-Aminolevulinate => Porphobilinogen. Reaction R00036 (hemB), as in step 3 of module M00926.
4) Porphobilinogen => Hydroxymethylbilane. Reaction R00084 (hemC), as in step 4 of module M00926.
5) Hydroxymethylbilane => Uroporphyrinogen III. Reaction R03165 (G4H71_03845, G4H71_18030, G4H71_15650), as in step 5 of module M00926.
6) Uroporphyrinogen III => Precorrin 2. 2 S-Adenosyl-L-methionine + Uroporphyrinogen III <=> 2 S-Adenosyl-L-homocysteine + Precorrin 2 (R03194, EC 2.1.1.107). Catalysed by uroporphyrin-III C-methyltransferase / precorrin-2 dehydrogenase / sirohydrochlorin ferrochelatase: cobA (G4H71_19355); uroporphyrinogen III methyltransferase / synthase: G4H71_15650.
7) Precorrin 2 => Sirohydrochlorin. Precorrin 2 + NAD+ <=> Sirohydrochlorin + NADH + H+ (R03947, EC 1.3.1.76). Catalysed by uroporphyrin-III C-methyltransferase / precorrin-2 dehydrogenase / sirohydrochlorin ferrochelatase: cobA.
8) Sirohydrochlorin => Siroheme. Siroheme + 2 H+ <=> Fe2+ + Sirohydrochlorin (R02864, EC 4.99.1.4). Catalysed by uroporphyrin-III C-methyltransferase / precorrin-2 dehydrogenase / sirohydrochlorin ferrochelatase: cobA.

Tetrahydrofolate biosynthesis, GTP => THF (module M00126, complete in this genome)
1) GTP => Formamidopyrimidine nucleoside triphosphate. GTP + H2O <=> Formamidopyrimidine nucleoside triphosphate (R00428, EC 3.5.4.16). Catalysed by GTP cyclohydrolase IA: folE (G4H71_07890).
2) Formamidopyrimidine nucleoside triphosphate => 2,5-Diaminopyrimidine nucleoside triphosphate. Formamidopyrimidine nucleoside triphosphate + H2O <=> 2,5-Diaminopyrimidine nucleoside triphosphate + Formate (R05046, EC 3.5.4.16). Catalysed by GTP cyclohydrolase IA: folE.
3) 2,5-Diaminopyrimidine nucleoside triphosphate <=> 2,5-Diamino-6-(5'-triphosphoryl-3',4'-trihydroxy-2'-oxopentyl)-amino-4-oxopyrimidine (R05048, EC 3.5.4.16). Catalysed by GTP cyclohydrolase IA: folE.
4) 2,5-Diamino-6-(5'-triphosphoryl-3',4'-trihydroxy-2'-oxopentyl)-amino-4-oxopyrimidine => 7,8-Dihydroneopterin 3'-triphosphate. 7,8-Dihydroneopterin 3'-triphosphate + H2O <=> 2,5-Diamino-6-(5'-triphosphoryl-3',4'-trihydroxy-2'-oxopentyl)-amino-4-oxopyrimidine (R04639, EC 3.5.4.16). Catalysed by GTP cyclohydrolase IA: folE.
5) 7,8-Dihydroneopterin 3'-triphosphate => Dihydroneopterin phosphate. Reaction R04638. No gene is listed for this step.
6) Dihydroneopterin phosphate => 7,8-Dihydroneopterin. Reaction R04621. No gene is listed for this step.
- Alternative to steps 5-6: 7,8-Dihydroneopterin 3'-triphosphate => 7,8-Dihydroneopterin. 7,8-Dihydroneopterin 3'-triphosphate + 3 H2O <=> 7,8-Dihydroneopterin + 3 Orthophosphate (R04620, EC 3.1.3.1). Catalysed by alkaline phosphatase D: G4H71_14060, G4H71_20805.
7) 7,8-Dihydroneopterin => 6-(Hydroxymethyl)-7,8-dihydropterin. 7,8-Dihydroneopterin <=> Glycolaldehyde + 6-(Hydroxymethyl)-7,8-dihydropterin (R03504, EC 4.1.2.25). Catalysed by 7,8-dihydroneopterin aldolase/epimerase/oxygenase: folB (G4H71_07880).
8) 6-(Hydroxymethyl)-7,8-dihydropterin => 6-Hydroxymethyl-7,8-dihydropterin diphosphate. ATP + 6-(Hydroxymethyl)-7,8-dihydropterin <=> AMP + 6-Hydroxymethyl-7,8-dihydropterin diphosphate (R03503, EC 2.7.6.3). Catalysed by 2-amino-4-hydroxy-6-hydroxymethyldihydropteridine diphosphokinase: folK (G4H71_07875).
9) From the product of step 7: 6-(Hydroxymethyl)-7,8-dihydropterin => Dihydropteroate. 6-(Hydroxymethyl)-7,8-dihydropterin + 4-Aminobenzoate <=> Dihydropteroate + H2O (R03066, EC 2.5.1.15). Catalysed by dihydropteroate synthase: folP (G4H71_03730), folP (G4H71_07885).
10) From the product of step 8: 6-Hydroxymethyl-7,8-dihydropterin diphosphate => Dihydropteroate. 6-Hydroxymethyl-7,8-dihydropterin diphosphate + 4-Aminobenzoate <=> Diphosphate + Dihydropteroate (R03067, EC 2.5.1.15). Catalysed by dihydropteroate synthase: folP.
11) Dihydropteroate => Dihydrofolate. ATP + Dihydropteroate + L-Glutamate <=> ADP + Orthophosphate + Dihydrofolate (R02237, EC 6.3.2.12, 6.3.2.17). Catalysed by dihydrofolate synthase / folylpolyglutamate synthase: G4H71_01870.
12) Dihydrofolate <=> Tetrahydrofolate. Tetrahydrofolate + NAD+ <=> Dihydrofolate + NADH + H+ (R00936, EC 1.5.1.3). Catalysed by dihydrofolate reductase: G4H71_05550. Alternatively: Tetrahydrofolate + NADP+ <=> Dihydrofolate + NADPH + H+ (R00939, EC 1.5.1.3). Catalysed by dihydrofolate reductase: G4H71_05550.

NAD biosynthesis, aspartate => quinolinate => NAD (module M00115, complete in this genome)
1) L-Aspartate => Iminoaspartate. L-Aspartate + Oxygen <=> Iminoaspartate + Hydrogen peroxide (R00481, EC 1.4.3.16). Catalysed by L-aspartate oxidase: G4H71_00650. Alternatively: L-Aspartate + NAD+ <=> Iminoaspartate + NADH + H+ (R07410, EC 1.4.1.21). Catalysed by aspartate dehydrogenase: G4H71_07145. Alternatively: L-Aspartate + NADP+ <=> Iminoaspartate + NADPH + H+ (R07407, EC 1.4.1.21). Catalysed by aspartate dehydrogenase: G4H71_07145.
2) Iminoaspartate => Quinolinate. Quinolinate + 2 H2O + Orthophosphate <=> Iminoaspartate + Glycerone phosphate (R04292, EC 2.5.1.72). Catalysed by quinolinate synthase: nadA (G4H71_00655).
3) Quinolinate => Nicotinate D-ribonucleotide. Nicotinate D-ribonucleotide + Diphosphate + CO2 <=> Quinolinate + 5-Phospho-alpha-D-ribose 1-diphosphate (R03348, EC 2.4.2.19). Catalysed by nicotinate-nucleotide pyrophosphorylase (carboxylating): G4H71_00645.
4) Nicotinate D-ribonucleotide => Deamino-NAD+. ATP + Nicotinate D-ribonucleotide <=> Diphosphate + Deamino-NAD+ (R03005, EC 2.7.7.18). Catalysed by nicotinate-nucleotide adenylyltransferase: G4H71_01780.
5) Deamino-NAD+ => NAD+. ATP + Deamino-NAD+ + Ammonia <=> AMP + Diphosphate + NAD+ (R00189, EC 6.3.1.5). Catalysed by NAD+ synthase: nadE (G4H71_18465).

Pyrimidine ribonucleotide biosynthesis, UMP => UDP/UTP,CDP/CTP (module M00052, complete in this genome)
1) UMP <=> UDP. ATP + UMP <=> ADP + UDP (R00158, EC 2.7.4.22). Catalysed by uridylate kinase: G4H71_19205.
2) UDP <=> UTP. ATP + UDP <=> ADP + UTP (R00156, EC 2.7.4.6). Catalysed by nucleoside-diphosphate kinase: ndk (G4H71_01860).
3) UTP => CTP. ATP + UTP + Ammonia <=> ADP + Orthophosphate + CTP (R00571, EC 6.3.4.2). Catalysed by CTP synthase: G4H71_22265. Alternatively: ATP + UTP + L-Glutamine + H2O <=> ADP + Orthophosphate + CTP + L-Glutamate (R00573, EC 6.3.4.2). Catalysed by CTP synthase: G4H71_22265.
4) CTP <=> CDP. ATP + CDP <=> ADP + CTP (R00570, EC 2.7.4.6). Catalysed by nucleoside-diphosphate kinase: ndk.

Coenzyme A biosynthesis, pantothenate => CoA (module M00120, complete in this genome)
1) Pantothenate => D-4'-Phosphopantothenate. ATP + Pantothenate <=> ADP + D-4'-Phosphopantothenate (R03018, EC 2.7.1.33). Catalysed by type I pantothenate kinase: G4H71_04265; type III pantothenate kinase: G4H71_07845.
2) D-4'-Phosphopantothenate => (R)-4'-Phosphopantothenoyl-L-cysteine. CTP + D-4'-Phosphopantothenate + L-Cysteine <=> CMP + Diphosphate + (R)-4'-Phosphopantothenoyl-L-cysteine (R04231, EC 6.3.2.5). Catalysed by phosphopantothenoylcysteine decarboxylase / phosphopantothenate---cysteine ligase: coaBC (G4H71_20925).
3) (R)-4'-Phosphopantothenoyl-L-cysteine => Pantetheine 4'-phosphate. (R)-4'-Phosphopantothenoyl-L-cysteine <=> Pantetheine 4'-phosphate + CO2 (R03269, EC 4.1.1.36). Catalysed by phosphopantothenoylcysteine decarboxylase / phosphopantothenate---cysteine ligase: coaBC.
4) Pantetheine 4'-phosphate => Dephospho-CoA. ATP + Pantetheine 4'-phosphate <=> Diphosphate + Dephospho-CoA (R03035, EC 2.7.7.3). Catalysed by pantetheine-phosphate adenylyltransferase: coaD (G4H71_18905).
5) Dephospho-CoA => CoA. ATP + Dephospho-CoA <=> ADP + CoA (R00130, EC 2.7.1.24). Catalysed by dephospho-CoA kinase: G4H71_00280.

Biotin biosynthesis, pimeloyl-ACP/CoA => biotin (module M00123, complete in this genome)
1) Pimeloyl-[acyl-carrier protein] => 8-Amino-7-oxononanoate. Pimeloyl-[acyl-carrier protein] + L-Alanine <=> 8-Amino-7-oxononanoate + Acyl-carrier protein + CO2 (R10124, EC 2.3.1.47). Catalysed by 8-amino-7-oxononanoate synthase: G4H71_00700.
2) New starting compound: Pimeloyl-CoA => 8-Amino-7-oxononanoate. Pimeloyl-CoA + L-Alanine <=> 8-Amino-7-oxononanoate + CoA + CO2 (R03210, EC 2.3.1.47). Catalysed by 8-amino-7-oxononanoate synthase: G4H71_00700.
3) 8-Amino-7-oxononanoate => 7,8-Diaminononanoate. S-Adenosyl-L-methionine + 8-Amino-7-oxononanoate <=> S-Adenosyl-4-methylthio-2-oxobutanoate + 7,8-Diaminononanoate (R03231, EC 2.6.1.62). Catalysed by adenosylmethionine---8-amino-7-oxononanoate aminotransferase: G4H71_00705.
4) 7,8-Diaminononanoate => Dethiobiotin. ATP + 7,8-Diaminononanoate + CO2 <=> ADP + Orthophosphate + Dethiobiotin (R03182, EC 6.3.3.3). Catalysed by dethiobiotin synthetase: bioD (G4H71_00695).
5) Dethiobiotin => Biotin. Dethiobiotin + Sulfur donor + 2 S-Adenosyl-L-methionine + 2 e- + 2 H+ <=> Biotin + 2 L-Methionine + 2 5'-Deoxyadenosine (R01078, EC 2.8.1.6). Catalysed by biotin synthase: bioB (G4H71_00675).

Adenine ribonucleotide biosynthesis, IMP => ADP,ATP (module M00049, complete in this genome)
1) IMP => N6-(1,2-Dicarboxyethyl)-AMP. GTP + IMP + L-Aspartate <=> GDP + Orthophosphate + N6-(1,2-Dicarboxyethyl)-AMP (R01135, EC 6.3.4.4). Catalysed by adenylosuccinate synthase: G4H71_13995.
2) N6-(1,2-Dicarboxyethyl)-AMP => AMP. N6-(1,2-Dicarboxyethyl)-AMP <=> Fumarate + AMP (R01083, EC 4.3.2.2). Catalysed by adenylosuccinate lyase: G4H71_06795.
3) AMP => ADP. ATP + AMP <=> 2 ADP (R00127, EC 2.7.4.3). Catalysed by adenylate kinase: G4H71_16780.
4) ADP => ATP. ATP + NDP <=> ADP + Nucleoside triphosphate (R00331, EC 2.7.4.6). Catalysed by nucleoside-diphosphate kinase: ndk.

Lipoic acid biosynthesis, plants and bacteria, octanoyl-ACP => dihydrolipoyl-E2/H (module M00881, complete in this genome)
1) Octanoyl-[acp] => [Lipoyl-carrier protein E2]-N6-octanoyl-L-lysine. Octanoyl-[acp] + Lipoyl-carrier protein E2 <=> [Lipoyl-carrier protein E2]-N6-octanoyl-L-lysine + Acyl-carrier protein (R12427, EC 2.3.1.181). Catalysed by lipoyl(octanoyl) transferase: lipB (G4H71_01150).
2) [Lipoyl-carrier protein E2]-N6-octanoyl-L-lysine => Enzyme N6-(dihydrolipoyl)lysine. [Lipoyl-carrier protein E2]-N6-octanoyl-L-lysine + [Fe-S] cluster scaffold protein carrying a [4Fe-4S]2+ cluster + 2 S-Adenosyl-L-methionine + 2 Reduced [2Fe-2S] ferredoxin + 8 H+ <=> Enzyme N6-(dihydrolipoyl)lysine + [Fe-S] cluster scaffold protein + 2 Hydrogen sulfide + 4 Fe2+ + 2 L-Methionine + 2 5'-Deoxyadenosine + 2 Oxidized [2Fe-2S] ferredoxin (R12423, EC 2.8.1.8). Catalysed by lipoyl synthase: lipA (G4H71_01155).
3) From the substrate of step 1: Octanoyl-[acp] => [Glycine cleavage system H]-N6-octanoyl-L-lysine. Octanoyl-[acp] + Glycine cleavage system H <=> [Glycine cleavage system H]-N6-octanoyl-L-lysine + Acyl-carrier protein (R12428, EC 2.3.1.181). Catalysed by lipoyl(octanoyl) transferase: lipB.
4) [Glycine cleavage system H]-N6-octanoyl-L-lysine => Dihydrolipoylprotein. [Glycine cleavage system H]-N6-octanoyl-L-lysine + [Fe-S] cluster scaffold protein carrying a [4Fe-4S]2+ cluster + 2 S-Adenosyl-L-methionine + 2 Reduced [2Fe-2S] ferredoxin + 8 H+ <=> Dihydrolipoylprotein + [Fe-S] cluster scaffold protein + 2 Hydrogen sulfide + 4 Fe2+ + 2 L-Methionine + 2 5'-Deoxyadenosine + 2 Oxidized [2Fe-2S] ferredoxin (R12424, EC 2.8.1.8). Catalysed by lipoyl synthase: lipA.

Cobalamin biosynthesis, aerobic, uroporphyrinogen III => precorrin 2 => cobyrinate a,c-diamide (module M00925, partly present)
1) Uroporphyrinogen III => Precorrin 2. Reaction R03194 (cobA, G4H71_15650), as in step 6 of module M00846.
2) Precorrin 2 => Precorrin 3A. S-Adenosyl-L-methionine + Precorrin 2 <=> S-Adenosyl-L-homocysteine + Precorrin 3A + H+ (R03948, EC 2.1.1.130). Catalysed by precorrin-2 C20-methyltransferase / precorrin-3B C17-methyltransferase: G4H71_21735.
3) Precorrin 3A => Precorrin 3B. Precorrin 3A + Oxygen + NADH + H+ <=> Precorrin 3B + NAD+ + H2O (R05217, EC 1.14.13.83). Catalysed by precorrin-3B synthase: cobG (G4H71_21725).
4) Precorrin 3B => Precorrin 4. S-Adenosyl-L-methionine + Precorrin 3B <=> S-Adenosyl-L-homocysteine + Precorrin 4 (R05180, EC 2.1.1.131). Catalysed by precorrin-2 C20-methyltransferase / precorrin-3B C17-methyltransferase: G4H71_21735.
5) Precorrin 4 => Precorrin 5. S-Adenosyl-L-methionine + Precorrin 4 <=> S-Adenosyl-L-homocysteine + Precorrin 5 (R05181, EC 2.1.1.133). Catalysed by precorrin-4/cobalt-precorrin-4 C11-methyltransferase: cobM (G4H71_21750).
6) Precorrin 5 => Precorrin 6X. Precorrin 6X + Acetate + S-Adenosyl-L-homocysteine <=> Precorrin 5 + S-Adenosyl-L-methionine + H2O (R05219, EC 2.1.1.152). Catalysed by precorrin-6A synthase: G4H71_05530.
7) Precorrin 6X => Precorrin 6Y. Precorrin 6Y + NADP+ <=> Precorrin 6X + NADPH + H+ (R05150, EC 1.3.1.54). Catalysed by precorrin-6A/cobalt-precorrin-6A reductase: G4H71_21745.
8) Precorrin 6Y => Precorrin 8X. 2 S-Adenosyl-L-methionine + Precorrin 6Y <=> 2 S-Adenosyl-L-homocysteine + Precorrin 8X + CO2 (R05149, EC 2.1.1.132). Catalysed by precorrin-6B C5,15-methyltransferase / cobalt-precorrin-6B C5,C15-methyltransferase: cbiE (G4H71_21755).
9) Precorrin 8X <=> Hydrogenobyrinate (R05177, EC 5.4.99.61). Catalysed by precorrin-8X/cobalt-precorrin-8 methylmutase: G4H71_21730.
10) Hydrogenobyrinate => Hydrogenobyrinate a,c diamide. Hydrogenobyrinate + 2 L-Glutamine + 2 ATP + 2 H2O <=> Hydrogenobyrinate a,c diamide + 2 Orthophosphate + 2 L-Glutamate + 2 ADP (R05224, EC 6.3.5.9). Catalysed by cobyrinic acid a,c-diamide synthase: G4H71_19345.
11) Hydrogenobyrinate a,c diamide => Cob(II)yrinate a,c diamide. Reaction R05227. No gene is listed for this step.

Heme biosynthesis, plants and bacteria, glutamate => heme (module M00121, partly present)
1) L-Glutamate => L-Glutamyl-tRNA(Glu). tRNA(Glu) + L-Glutamate + ATP <=> L-Glutamyl-tRNA(Glu) + Diphosphate + AMP (R05578, EC 6.1.1.17). Catalysed by glutamyl-tRNA synthetase: G4H71_08640, G4H71_18785.
2) L-Glutamyl-tRNA(Glu) => (S)-4-Amino-5-oxopentanoate. Reaction R04109 (G4H71_15640), as in step 1 of module M00926.
3) (S)-4-Amino-5-oxopentanoate => 5-Aminolevulinate. Reaction R02272 (hemL), as in step 2 of module M00926.
4) 5-Aminolevulinate => Porphobilinogen. Reaction R00036 (hemB), as in step 3 of module M00926.
5) Porphobilinogen => Hydroxymethylbilane. Reaction R00084 (hemC), as in step 4 of module M00926.
6) Hydroxymethylbilane => Uroporphyrinogen III. Reaction R03165 (G4H71_03845, G4H71_18030, G4H71_15650), as in step 5 of module M00926.
7) Uroporphyrinogen III => Coproporphyrinogen III. Reaction R03197 (hemE), as in step 6 of module M00926.
8) Coproporphyrinogen III => Protoporphyrinogen IX. Reaction R03220 or R06895. No gene is listed for this step.
9) Protoporphyrinogen IX => Protoporphyrin. Protoporphyrinogen IX + 3 Oxygen <=> Protoporphyrin + 3 Hydrogen peroxide (R03222, EC 1.3.3.4). Catalysed by protoporphyrinogen/coproporphyrinogen III oxidase: G4H71_20490.
10) Protoporphyrin => Heme. Protoporphyrin + Fe2+ <=> Heme + 2 H+ (R00310, EC 4.98.1.1). Catalysed by protoporphyrin/coproporphyrin ferrochelatase: G4H71_21235.

Riboflavin biosynthesis, plants and bacteria, GTP => riboflavin/FMN/FAD (module M00125, partly present)
1) GTP => 2,5-Diamino-6-(5-phospho-D-ribosylamino)pyrimidin-4(3H)-one. GTP + 4 H2O <=> Formate + 2,5-Diamino-6-(5-phospho-D-ribosylamino)pyrimidin-4(3H)-one + 2 Orthophosphate (R00425, EC 3.5.4.25). Catalysed by 3,4-dihydroxy 2-butanone 4-phosphate synthase / GTP cyclohydrolase II: G4H71_20985.
2) 2,5-Diamino-6-(5-phospho-D-ribosylamino)pyrimidin-4(3H)-one => 5-Amino-6-(5'-phosphoribosylamino)uracil. 2,5-Diamino-6-(5-phospho-D-ribosylamino)pyrimidin-4(3H)-one + H2O <=> 5-Amino-6-(5'-phosphoribosylamino)uracil + Ammonia (R03459, EC 3.5.4.26). Catalysed by diaminohydroxyphosphoribosylaminopyrimidine deaminase / 5-amino-6-(5-phosphoribosylamino)uracil reductase: ribD (G4H71_20975).
3) 5-Amino-6-(5'-phosphoribosylamino)uracil => 5-Amino-6-(5'-phospho-D-ribitylamino)uracil. 5-Amino-6-(5'-phospho-D-ribitylamino)uracil + NADP+ <=> 5-Amino-6-(5'-phosphoribosylamino)uracil + NADPH + H+ (R03458, EC 1.1.1.193). Catalysed by diaminohydroxyphosphoribosylaminopyrimidine deaminase / 5-amino-6-(5-phosphoribosylamino)uracil reductase: ribD.
4) 5-Amino-6-(5'-phospho-D-ribitylamino)uracil => 5-Amino-6-(1-D-ribitylamino)uracil. Reaction R07280. No gene is listed for this step.
5) New starting compound: D-Ribulose 5-phosphate => L-3,4-Dihydroxybutan-2-one 4-phosphate. D-Ribulose 5-phosphate <=> L-3,4-Dihydroxybutan-2-one 4-phosphate + Formate (R07281, EC 4.1.99.12). Catalysed by 3,4-dihydroxy 2-butanone 4-phosphate synthase / GTP cyclohydrolase II: G4H71_20985.
6) 5-Amino-6-(1-D-ribitylamino)uracil + L-3,4-Dihydroxybutan-2-one 4-phosphate => 6,7-Dimethyl-8-(D-ribityl)lumazine. 5-Amino-6-(1-D-ribitylamino)uracil + L-3,4-Dihydroxybutan-2-one 4-phosphate <=> 6,7-Dimethyl-8-(D-ribityl)lumazine + 2 H2O + Orthophosphate (R04457, EC 2.5.1.78). Catalysed by 6,7-dimethyl-8-ribityllumazine synthase: G4H71_02825, G4H71_20990.
7) 6,7-Dimethyl-8-(D-ribityl)lumazine => Riboflavin. 2 6,7-Dimethyl-8-(D-ribityl)lumazine <=> Riboflavin + 5-Amino-6-(1-D-ribitylamino)uracil (R00066, EC 2.5.1.9). Catalysed by riboflavin synthase: G4H71_20980.
8) Riboflavin => FMN. ATP + Riboflavin <=> ADP + FMN (R00549, EC 2.7.1.26). Catalysed by riboflavin kinase / FMN adenylyltransferase: G4H71_19470.
